Phenylalanine metabolism in Clostridium beijerinckii (strain ATCC 51743 / NCIMB 8052)
Subsystem of Path2Models BMID000000141239, a genome-scale metabolic model of Clostridium beijerinckii (strain ATCC 51743 / NCIMB 8052). It holds 16 reactions and 36 genes.
The model assigns no subsystems; reactions are grouped by the KEGG pathway of their KEGG reaction, so a group may be only a fragment of its pathway. Arrows are two-way because the pipeline did not curate directions.

1. L-Phenylalanine:2-oxoglutarate aminotransferase, EC 2.6.1.1, 2.6.1.24, 2.6.1.42, 2.6.1.5, 2.6.1.57, 2.6.1.58, 2.6.1.60, 2.6.1.7, 2.6.1.9
   2-oxoglutarate + L-phenylalanine <-> keto-phenylpyruvate + L-glutamate  (intracellular)
   Genes: Cbei_1318 or Cbei_1812 or Cbei_4316 or Cbei_4794 or MetaCyc_GHL5_2004_MONOMER or MetaCyc_GHL5_4896_MONOMER

2. D-Phenylalanine:2-oxoglutarate aminotransferase, EC 2.6.1.21
   2-oxoglutarate + D-phenylalanine zwitterion <-> keto-phenylpyruvate + D-glutamate  (intracellular)
   Genes: Cbei_2762

3. L-phenylalanine:NAD+ oxidoreductase (deaminating), EC 1.4.1.20, 1.4.1.9
   H2O + NAD(+) + L-phenylalanine <-> H(+) + NADH(2-) + NH4(+) + keto-phenylpyruvate  (intracellular)
   Genes: Cbei_1318 or Cbei_1812 or Cbei_4316 or Cbei_4794

4. phenylpropanoate:NAD+ delta2-oxidoreductase, EC 1.3.1.31
   H(+) + NADH(2-) + (2E)-3-phenylprop-2-enoate <-> 3-phenylpropionate + NAD(+)  (intracellular)
   Genes: Cbei_1927

5. (S)-3-hydroxyacyl-CoA:NAD+ oxidoreductase, EC 1.1.1.157, 1.1.1.35
   H(+) + NADH(2-) + 3-oxoadipyl-CoA(5-) <-> 3-hydroxyadipyl-CoA + NAD(+)  (intracellular)
   Genes: Cbei_0325 or Cbei_3820 or MetaCyc_GHL5_358_MONOMER

6. acetaldehyde:NAD+ oxidoreductase (CoA-acetylating), EC 1.2.1.10
   H(+) + NADH(2-) + acetyl-CoA(4-) <-> CoA + acetaldehyde + NAD(+)  (intracellular)
   Genes: Cbei_0305 or MetaCyc_GHL5_793_MONOMER or MetaCyc_GHL5_795_MONOMER or MetaCyc_GHL5_2037_MONOMER or MetaCyc_GHL5_2370_MONOMER or MetaCyc_GHL5_2606_MONOMER or MetaCyc_GHL5_2660_MONOMER or MetaCyc_GHL5_3931_MONOMER or MetaCyc_GHL5_4147_MONOMER or MetaCyc_GHL5_4156_MONOMER or MetaCyc_GHL5_5058_MONOMER

7. Phenylethylalcohol:NAD+ oxidoreductase, EC 1.1.1.1, 1.1.1.90
   H(+) + NADH(2-) + phenylacetaldehyde <-> 2-phenylethanol + NAD(+)  (intracellular)
   Genes: MetaCyc_GHL5_254_MONOMER or MetaCyc_GHL5_338_MONOMER or MetaCyc_GHL5_593_MONOMER or MetaCyc_GHL5_609_MONOMER or MetaCyc_GHL5_751_MONOMER or MetaCyc_GHL5_1536_MONOMER or MetaCyc_GHL5_2331_MONOMER or MetaCyc_GHL5_3963_MONOMER or MetaCyc_GHL5_3989_MONOMER

8. Phenethylamine:oxygen oxidoreductase (deaminating), EC 1.4.3.21, 1.4.3.22, 1.4.3.4, 1.4.3.6
   H2O + dioxygen + phenylethylamine <-> NH4(+) + hydrogen peroxide + phenylacetaldehyde  (intracellular)
   Genes: Cbei_2598 or Cbei_4105

9. L-Phenylalanine:oxygen oxidoreductase (deaminating), EC 1.4.3.2
   H2O + dioxygen + L-phenylalanine <-> NH4(+) + keto-phenylpyruvate + hydrogen peroxide  (intracellular)
   Genes: Cbei_1318 or Cbei_1812 or Cbei_4316 or Cbei_4794

10. L-phenylalanine:pyruvate aminotransferase, EC 2.6.1.58
   pyruvate + L-phenylalanine <-> keto-phenylpyruvate + L-alanine zwitterion  (intracellular)
   Genes: Cbei_1318 or Cbei_1812 or Cbei_4316 or Cbei_4794

11. N-Benzoylglycine amidohydrolase, EC 3.5.1.32
   benzoate + glycine <-> N-benzoylglycine + H2O  (intracellular)
   Genes: Cbei_2229

12. 2-oxepin-2(3H)-ylideneacetyl-CoA hydrolyase, EC 3.7.1.16
   H2O + oxepin-CoA <-> 3-oxo-5,6-dehydrosuberyl-CoA semialdehyde  (intracellular)

13. 3-oxo-5,6-dehydrosuberyl-CoA semialdehyde:NADP+ oxidoreductase, EC 1.17.1.7
   H2O + 3-oxo-5,6-dehydrosuberyl-CoA semialdehyde + NADP(+) <-> 2 H(+) + 3-oxo-5,6-dehydrosuberyl-CoA + NADPH  (intracellular)

14. 2-(1,2-epoxy-1,2-dihydrophenyl)acetyl-CoA isomerase, EC 5.3.3.18
   oxepin-CoA <-> 2-(1,2-epoxy-1,2-dihydrophenyl)acetyl-CoA  (intracellular)
   Genes: MetaCyc_GHL5_4646_MONOMER

15. phenylacetyl-CoA:oxygen oxidoreductase (1,2-epoxidizing), EC 1.14.13.149
   H2O + 2-(1,2-epoxy-1,2-dihydrophenyl)acetyl-CoA + NADP(+) <-> H(+) + dioxygen + phenylacetyl-CoA(4-) + NADPH  (intracellular)

16. Phenylacetate:CoA ligase, EC 6.2.1.-, 6.2.1.30
   diphosphate(3-) + AMP + phenylacetyl-CoA(4-) <-> CoA + ATP + phenylacetate  (intracellular)
   Genes: Cbei_0675